bin12.mdl (vicru93/Community-scale-metabolic-modelling-in-AD): Lysine biosynthesis
Organism: an organism or community that the file does not name
10 reactions and 15 genes.
The model file names no subsystems; reactions are grouped by the subsystem or pathway that their identifiers have in BiGG, VMH, KEGG or MetaCyc, so a group may be only a fragment of its pathway.

- H2O + NADP + Saccharopine <=> NADPH + L-Glutamate + H+ + 2-Aminoadipate 6-semialdehyde in the cytosol. N6-(L-1,3-Dicarboxypropyl)-L-lysine:NADP+ oxidoreductase (EC 1.5.1.10), encoded by bin12.fa_assembly.RAST.CDS.2177_mRNA and bin12.fa_assembly.RAST.CDS.2177.
- L-Glutamate + N-Succinyl-L-2-amino-6-oxopimelate => 2-Oxoglutarate + N-Succinyl-L-2,6-diaminopimelate in the cytosol. N-Succinyl-L-2,6-diaminoheptanedioate:2-oxoglutarate amino-transferase (EC 2.6.1.17), no gene assigned.
- H2O + N-Succinyl-L-2,6-diaminopimelate <=> Succinate + LL-2,6-Diaminopimelate in the cytosol. N-Succinyl-LL-2,6-diaminoheptanedioate amidohydrolase (EC 3.5.1.18), encoded by bin12.fa_assembly.RAST.CDS.1667 and bin12.fa_assembly.RAST.CDS.1667_mRNA.
- LL-2,6-Diaminopimelate => meso-2,6-Diaminopimelate in the cytosol. LL-2,6-Diaminoheptanedioate 2-epimerase (EC 5.1.1.7), no gene assigned.
- ATP + meso-2,6-Diaminopimelate + UDP-N-acetylmuramoyl-L-alanyl-D-glutamate => ADP + Phosphate + H+ + UDP-N-acetylmuramoyl-L-alanyl-D-gamma-glutamyl-meso-2-6-diaminopimelate in the cytosol. UDP-N-acetylmuramoyl-L-alanyl-D-glutamate:(L)-meso-2,6-diaminoheptanedioate gamma-ligase (ADP-forming) (EC 6.3.2.13), encoded by bin12.fa_assembly.RAST.CDS.639 and bin12.fa_assembly.RAST.CDS.639_mRNA.
- ATP + Ala-Ala + UDP-N-acetylmuramoyl-L-alanyl-D-gamma-glutamyl-meso-2-6-diaminopimelate => ADP + Phosphate + H+ + UDP-N-acetylmuramoyl-L-alanyl-D-glutamyl-6-carboxy-L-lysyl-D-alanyl- D-alanine in the cytosol. UDP-N-acetylmuramoyl-L-alanyl-D-glutamyl-meso-2,6-diaminoheptanedioate:D-alanyl-D-alanine ligase(ADP-forming) (EC 6.3.2.10, 6.3.2.15), encoded by bin12.fa_assembly.RAST.CDS.984 and bin12.fa_assembly.RAST.CDS.1816 and bin12.fa_assembly.RAST.CDS.1816_mRNA.
- H+ + meso-2,6-Diaminopimelate => CO2 + L-Lysine in the cytosol. meso-2,6-diaminoheptanedioate carboxy-lyase (L-lysine-forming) (EC 4.1.1.20), encoded by bin12.fa_assembly.RAST.CDS.2654_mRNA and bin12.fa_assembly.RAST.CDS.148_mRNA and bin12.fa_assembly.RAST.CDS.2654 and bin12.fa_assembly.RAST.CDS.148.
- L-2-Amino-6-oxopimelate => H2O + H+ + tetrahydrodipicolinate in the cytosol. rxn03012 (EC 3.5.99.-), no gene assigned.
- H2O + Succinyl-CoA + tetrahydrodipicolinate => CoA + N-Succinyl-L-2-amino-6-oxopimelate in the cytosol. Succinyl-CoA:2,3,4,5-tetrahydropyridine-2,6-dicarboxylate N-succinyltransferase (EC 2.3.1.117), encoded by bin12.fa_assembly.RAST.CDS.1299_mRNA and bin12.fa_assembly.RAST.CDS.1299.
- NADH + H+ + Dihydrodipicolinate => NAD + tetrahydrodipicolinate in the cytosol. 2,3,4,5-Tetrahydrodipicolinate:NAD+ oxidoreductase (EC 1.3.1.26), no gene assigned.

Genes: bin12.fa_assembly.RAST.CDS.2177_mRNA, bin12.fa_assembly.RAST.CDS.2177, bin12.fa_assembly.RAST.CDS.639, bin12.fa_assembly.RAST.CDS.639_mRNA, bin12.fa_assembly.RAST.CDS.2654_mRNA, bin12.fa_assembly.RAST.CDS.148_mRNA, bin12.fa_assembly.RAST.CDS.2654, bin12.fa_assembly.RAST.CDS.148, bin12.fa_assembly.RAST.CDS.984, bin12.fa_assembly.RAST.CDS.1816, bin12.fa_assembly.RAST.CDS.1816_mRNA, bin12.fa_assembly.RAST.CDS.1299_mRNA, bin12.fa_assembly.RAST.CDS.1299, bin12.fa_assembly.RAST.CDS.1667, bin12.fa_assembly.RAST.CDS.1667_mRNA